Reactions with no subsystem in Roseburia intestinalis M50/1 (part 10 of 13)
Subsystem of communityA_657315_3_modelXA_742726_3_model (LuisSoares/MMinte), a genome-scale metabolic model of Roseburia intestinalis M50/1. It holds 2166 reactions and 1549 genes.

- Acetyl CoA + Glycine ⇌ CoA + L 2 Amino acetoacetate in the cytosol_0. Acetyl CoA glycine C acetyltransferase, encoded by RefSeq.742726.3.ADLE01000018.CDS.248238.249431.rev or (fig|742726.3.peg.2853).
- NAD + L Threonine ⇌ NADH + H + L 2 Amino acetoacetate in the cytosol_0. L threonine NAD oxidoreductase, encoded by (fig|742726.3.peg.2854) or (fig|742726.3.peg.2854).
- H2O + Taurodeoxycholate ⇌ Taurine + Deoxycholate in the cytosol_0. Taurodeoxycholate amidohydrolase, encoded by fig|742726.3.peg.1435.
- H2O + Taurochenodeoxycholate ⇌ Taurine + Chenodiol in the cytosol_0. chenodeoxycholoyltaurine amidohydrolase, encoded by fig|742726.3.peg.1435.
- H2O + Taurocholate ⇌ Taurine + Cholate in the cytosol_0. Taurocholate amidohydrolase, encoded by fig|742726.3.peg.1435.
- CTP + L Cysteine + 4 phosphopantothenate → PPi + CMP + 2 H + R 4 Phosphopantothenoyl L cysteine in the cytosol_0. 4 Phosphopantothenate L cysteine ligase, encoded by fig|742726.3.peg.63.
- H + R 4 Phosphopantothenoyl L cysteine → CO2 + Phosphopantetheine in the cytosol_0. N R 4 Phosphopantothenoyl L cysteine carboxy lyase, encoded by (fig|742726.3.peg.63) and (fig|742726.3.peg.63).
- ATP + Phosphopantetheine ⇌ PPi + Dephospho CoA in the cytosol_0. ATP pantetheine 4 phosphate adenylyltransferase, encoded by fig|742726.3.peg.2627.
- ATP + Dephospho CoA → ADP + CoA + H in the cytosol_0. ATP dephospho CoA 3 phosphotransferase, encoded by (fig|742726.3.peg.1429) or RefSeq.742726.3.ADLE01000008.CDS.450410.450985.fwd.
- 2 H + Phosphopantetheine + apo ACP → H2O + ACP in the cytosol_0. Acyl carrier protein 4 pantetheine phosphohydrolase, encoded by unknown gene.
- CoA + 2 H + 13 methyl tetra decanoyl ACP ⇌ fa3coa + ACP in the cytosol_0. 13 methyl tetra decanoyl ACP acyl carrier protein transferase, encoded by RefSeq.742726.3.ADLE01000001.CDS.415372.416253.rev or (fig|742726.3.peg.387).
- 2 Methylbutyryl CoA + ACP ⇌ CoA + H + 2 methylbutyryl ACP in the cytosol_0. 2 methylbutanoyl CoA acyl carrier protein transferase, encoded by RefSeq.742726.3.ADLE01000001.CDS.415372.416253.rev or (fig|742726.3.peg.387).
- Malonyl acyl carrierprotein + 2 methylbutyryl ACP → CO2 + ACP + 4 methyl 3 oxo hexanoyl ACP in the cytosol_0. 4 methyl 3 oxo hexanoyl ACP malonyl acyl carrier protein C acyltransferase decarboxylating, encoded by (fig|742726.3.peg.1012) and (fig|742726.3.peg.2893).
- Isobutyryl CoA + ACP ⇌ CoA + H + isobutyryl ACP in the cytosol_0. 2 methylpropionyl CoA acyl carrier protein transferase, encoded by RefSeq.742726.3.ADLE01000001.CDS.415372.416253.rev or (fig|742726.3.peg.387).
- Malonyl acyl carrierprotein + isobutyryl ACP → CO2 + ACP + 4 methyl 3 oxo pentanoyl ACP in the cytosol_0. 2 methylpropionyl ACP malonyl acyl carrier protein C acyltransferase decarboxylating, encoded by (fig|742726.3.peg.1012) and (fig|742726.3.peg.2893).
- CoA + H + hexadecanoyl acp ⇌ Palmitoyl CoA + ACP in the cytosol_0. Acyl carrier protein acetyltransferase, encoded by RefSeq.742726.3.ADLE01000001.CDS.415372.416253.rev or (fig|742726.3.peg.387).
- Palmitoyl CoA + Retinol ⇌ CoA + Retinol palmitate in the cytosol_0. Palmitoyl CoA retinol O acyltransferase, encoded by (fig|742726.3.peg.2220) or RefSeq.742726.3.ADLE01000015.CDS.71319.72326.fwd.
- H2O + Palmitoyl CoA ⇌ CoA + H + Palmitate in the cytosol_0. Palmitoyl CoA hydrolase, encoded by fig|742726.3.peg.2862.
- H2O + 2 Acyl sn glycero 3 phosphoethanolamine n C16 0 ⇌ H + Palmitate + Glycerophosphoethanolamine in the cytosol_0. Lysophospholipase L2 2 acylglycerophosphoethanolamine n C16 0, encoded by fig|742726.3.peg.1457.
- H2O + 1 hexadecanoyl sn glycerol 3 phosphate ⇌ 2 H + Glycerol 3 phosphate + Palmitate in the cytosol_0. Lysophospholipase L1 2 acylglycerophosphotidate n C16 0 periplasm, encoded by fig|742726.3.peg.1457.
- H2O + 1 octadecanoyl sn glycerol 3 phosphate ⇌ H + Glycerol 3 phosphate + ocdca in the cytosol_0. Lysophospholipase L1 2 acylglycerophosphotidate n C18 0 periplasm, encoded by fig|742726.3.peg.1457.
- H2O + 2 hexadec 9 enoyl sn glycerol 3 phosphate ⇌ 2 H + Glycerol 3 phosphate + hexadecenoate in the cytosol_0. Lysophospholipase L2 2 acylglycerophosphotidate n C16 1, encoded by fig|742726.3.peg.1457.
- H2O + 2 hexadecanoyl sn glycerol 3 phosphate ⇌ 2 H + Glycerol 3 phosphate + Palmitate in the cytosol_0. Lysophospholipase L2 2 acylglycerophosphotidate n C16 0, encoded by fig|742726.3.peg.1457.
- H2O + Glycerophosphoethanolamine ⇌ H + Glycerol 3 phosphate + Aminoethanol in the cytosol_0. sn Glycero 3 phosphoethanolamine glycerophosphohydrolase, encoded by (fig|742726.3.peg.469) or (fig|742726.3.peg.2196) or (fig|742726.3.peg.1103).
- H2O + 2 tetradecanoyl sn glycerol 3 phosphate ⇌ 2 H + Glycerol 3 phosphate + Myristic acid in the cytosol_0. Lysophospholipase L2 2 acylglycerophosphotidate n C14 0, encoded by fig|742726.3.peg.1457.
- H2O + 1 hexadec 9 enoyl sn glycerol 3 phosphate ⇌ 2 H + Glycerol 3 phosphate + hexadecenoate in the cytosol_0. Lysophospholipase L1 2 acylglycerophosphotidate n C16 1 periplasm, encoded by fig|742726.3.peg.1457.
- H2O + 1 tetradecanoyl sn glycerol 3 phosphate ⇌ H + Glycerol 3 phosphate + Myristic acid in the cytosol_0. Lysophospholipase L1 2 acylglycerophosphotidate n C14 0 periplasm, encoded by fig|742726.3.peg.1457.
- Glycerol 3 phosphate + fa12coa → CoA + 1 anteisoheptadecanoyl sn glycerol 3 phosphate in the cytosol_0. anteisoheptadecanoyl glycerol 3 phosphate O acyltransferase, encoded by unknown gene.
- fa12coa + 1 anteisoheptadecanoyl sn glycerol 3 phosphate → CoA + H + 1 2 dianteisoheptadecanoyl sn glycerol 3 phosphate in the cytosol_0. anteisoheptadecanoyl 1 acylglycerol 3 phosphate O acyltransferase, encoded by unknown gene.
- ATP + 1 2 Dianteisoheptadecanoyl sn glycerol ⇌ ADP + 1 2 dianteisoheptadecanoyl sn glycerol 3 phosphate in the cytosol_0. anteisoheptadecanoyl Diacylglycerol kinase, encoded by fig|742726.3.peg.2258.
- CTP + 1 2 dianteisoheptadecanoyl sn glycerol 3 phosphate ⇌ PPi + H + CDP 1 2 dianteisoheptadecanoylglycerol in the cytosol_0. anteisoheptadecanoyl phosphatidate cytidylyltransferase, encoded by fig|742726.3.peg.2157.
- L Serine + CDP 1 2 dianteisoheptadecanoylglycerol → CMP + 2 H + Dianteisoheptadecanoylphosphatidylserine in the cytosol_0. anteisoheptadecanoyl CDPdiacylglycerol serine O phosphatidyltransferase, encoded by fig|742726.3.peg.501.
- 2 H + Dianteisoheptadecanoylphosphatidylserine ⇌ CO2 + Dianteisoheptadecanoylphosphatidylethanolamine in the cytosol_0. anteisoheptadecanoyl phosphatidylserine decarboxylase, encoded by fig|742726.3.peg.500.
- Glycerol 3 phosphate + CDP 1 2 dianteisoheptadecanoylglycerol → CMP + Dianteisoheptadecanoylphosphatidylglycerophosphate in the cytosol_0. anteisoheptadecanoyl CDPdiacylglycerol sn glycerol 3 phosphate 3 phosphatidyltransferase, encoded by unknown gene.
- H2O + Dianteisoheptadecanoylphosphatidylglycerophosphate → Phosphate + H + Dianteisoheptadecanoylphosphatidylglycerol in the cytosol_0. anteisoheptadecanoyl Phosphatidylglycerophosphate phosphohydrolase, encoded by unknown gene.
- 2 Dianteisoheptadecanoylphosphatidylglycerol ⇌ Glycerol + Anteisoheptadecanoylcardiolipin B subtilis in the cytosol_0. anteisoheptadecanoyl cardiolipin synthase, encoded by fig|742726.3.peg.2479.
- 2 Phosphatidylglycerol dioctadecanoyl ⇌ Glycerol + Stearoylcardiolipin B subtilis in the cytosol_0. stearoyl cardiolipin synthase, encoded by fig|742726.3.peg.2479.
- 2 Diisoheptadecanoylphosphatidylglycerol ⇌ Glycerol + Isoheptadecanoylcardiolipin B subtilis in the cytosol_0. isoheptadecanoyl cardiolipin synthase, encoded by fig|742726.3.peg.2479.
- 2 Phosphatidylglycerol ditetradecanoyl ⇌ Glycerol + Myristoylcardiolipin B subtilis in the cytosol_0. myristoyl cardiolipin synthase, encoded by fig|742726.3.peg.2479.
- 2 Diisohexadecanoylphosphatidylglycerol ⇌ Glycerol + Isohexadecanoylcardiolipin B subtilis in the cytosol_0. isohexadecanoyl cardiolipin synthase, encoded by fig|742726.3.peg.2479.
- 2 Diisopentadecanoylphosphatidylglycerol ⇌ Glycerol + Isopentadecanoylcardiolipin B subtilis in the cytosol_0. isopentadecanoyl cardiolipin synthase, encoded by fig|742726.3.peg.2479.
- 2 Phosphatidylglycerol dihexadecanoyl ⇌ Glycerol + Palmitoylcardiolipin B subtilis in the cytosol_0. palmitoyl cardiolipin synthase, encoded by fig|742726.3.peg.2479.
- 2 Diisotetradecanoylphosphatidylglycerol ⇌ Glycerol + Isotetradecanoylcardiolipin B subtilis in the cytosol_0. isotetradecanoyl cardiolipin synthase, encoded by fig|742726.3.peg.2479.
- 2 Dianteisopentadecanoylphosphatidylglycerol ⇌ Glycerol + Anteisopentadecanoylcardiolipin B subtilis in the cytosol_0. anteisopentadecanoyl cardiolipin synthase, encoded by fig|742726.3.peg.2479.
- Glycerol 3 phosphate + CDP 1 2 diisoheptadecanoylglycerol → CMP + Diisoheptadecanoylphosphatidylglycerophosphate in the cytosol_0. isoheptadecanoyl CDPdiacylglycerol sn glycerol 3 phosphate 3 phosphatidyltransferase, encoded by unknown gene.
- H2O + Diisoheptadecanoylphosphatidylglycerophosphate → Phosphate + H + Diisoheptadecanoylphosphatidylglycerol in the cytosol_0. isoheptadecanoyl Phosphatidylglycerophosphate phosphohydrolase, encoded by unknown gene.
- Glycerol 3 phosphate + fa11coa → CoA + 1 isoheptadecanoyl sn glycerol 3 phosphate in the cytosol_0. isoheptadecanoyl glycerol 3 phosphate O acyltransferase, encoded by unknown gene.
- fa11coa + 1 isoheptadecanoyl sn glycerol 3 phosphate → CoA + H + 1 2 diisoheptadecanoyl sn glycerol 3 phosphate in the cytosol_0. isoheptadecanoyl 1 acylglycerol 3 phosphate O acyltransferase, encoded by unknown gene.
- ATP + 1 2 Diisoheptadecanoyl sn glycerol ⇌ ADP + 1 2 diisoheptadecanoyl sn glycerol 3 phosphate in the cytosol_0. isoheptadecanoyl Diacylglycerol kinase, encoded by fig|742726.3.peg.2258.
- CTP + 1 2 diisoheptadecanoyl sn glycerol 3 phosphate ⇌ PPi + H + CDP 1 2 diisoheptadecanoylglycerol in the cytosol_0. isoheptadecanoyl phosphatidate cytidylyltransferase, encoded by fig|742726.3.peg.2157.
- L Serine + CDP 1 2 diisoheptadecanoylglycerol → CMP + 2 H + Diisoheptadecanoylphosphatidylserine in the cytosol_0. isoheptadecanoyl CDPdiacylglycerol serine O phosphatidyltransferase, encoded by fig|742726.3.peg.501.
- 2 H + Diisoheptadecanoylphosphatidylserine ⇌ CO2 + Diisoheptadecanoylphosphatidylethanolamine in the cytosol_0. isoheptadecanoyl phosphatidylserine decarboxylase, encoded by fig|742726.3.peg.500.
- H2O + 2 Acyl sn glycero 3 phosphoethanolamine tetradecanoyl ⇌ H + Glycerophosphoethanolamine + Myristic acid in the cytosol_0. Lysophospholipase L2 2 acylglycerophosphoethanolamine n C14 0, encoded by fig|742726.3.peg.1457.
- H2O + 1 Acyl sn glycero 3 phosphoethanolamine hexadec 9 enoyl ⇌ H + Glycerophosphoethanolamine + hexadecenoate in the cytosol_0. Lysophospholipase L1 2 acylglycerophosphoethanolamine n C16 1 periplasm, encoded by fig|742726.3.peg.1457.
- H2O + 2 Acyl sn glycero 3 phosphoethanolamine dodecanoyl ⇌ H + Glycerophosphoethanolamine + ddca in the cytosol_0. Lysophospholipase L2 2 acylglycerophosphoethanolamine n C12 0, encoded by fig|742726.3.peg.1457.
- H2O + L 2 Lysophosphatidylethanolamine ⇌ H + Glycerophosphoethanolamine + octadecenoate in the cytosol_0. Lysophospholipase L1 2 acylglycerophosphoethanolamine n C18 1 periplasm, encoded by fig|742726.3.peg.1457.
- H2O + 2 Acyl sn glycero 3 phosphoethanolamine octadec 11 enoyl ⇌ H + Glycerophosphoethanolamine + octadecenoate in the cytosol_0. Lysophospholipase L2 2 acylglycerophosphoethanolamine n C18 1, encoded by fig|742726.3.peg.1457.
- H2O + 2 Acyl sn glycero 3 phosphoethanolamine n C18 0 ⇌ H + Glycerophosphoethanolamine + ocdca in the cytosol_0. Lysophospholipase L2 2 acylglycerophosphoethanolamine n C18 0, encoded by fig|742726.3.peg.1457.
- H2O + 1 Acyl sn glycero 3 phosphoethanolamine tetradecanoyl ⇌ H + Glycerophosphoethanolamine + Myristic acid in the cytosol_0. Lysophospholipase L1 2 acylglycerophosphoethanolamine n C14 0 periplasm, encoded by fig|742726.3.peg.1457.
- H2O + 1 Acyl sn glycero 3 phosphoethanolamine dodecanoyl ⇌ H + Glycerophosphoethanolamine + ddca in the cytosol_0. Lysophospholipase L1 2 acylglycerophosphoethanolamine n C12 0 periplasm, encoded by fig|742726.3.peg.1457.
- H2O + 1 Acyl sn glycero 3 phosphoethanolamine hexadecanoyl ⇌ H + Palmitate + Glycerophosphoethanolamine in the cytosol_0. Lysophospholipase L1 2 acylglycerophosphoethanolamine n C16 0 periplasm, encoded by fig|742726.3.peg.1457.
- H2O + 1 Acyl sn glycero 3 phosphoglycerol hexadecanoyl ⇌ H + Palmitate + Glycerophosphoglycerol in the cytosol_0. Lysophospholipase L1 2 acylglycerophosphoglycerol n C16 0 periplasm, encoded by fig|742726.3.peg.1457.
- ATP + CoA + Palmitate → PPi + AMP + H + Palmitoyl CoA in the cytosol_0. Palmitate CoA ligase AMP forming, encoded by (fig|742726.3.peg.1577) or (fig|742726.3.peg.2412) or (fig|742726.3.peg.2600).
- Palmitoyl CoA + 11 cis Retinol ⇌ CoA + 11 cis Retinyl palmitate in the cytosol_0. Palmitoyl CoA retinol O acyltransferase, encoded by (fig|742726.3.peg.2220) or RefSeq.742726.3.ADLE01000015.CDS.71319.72326.fwd.
- H2O + 2 Acyl sn glycero 3 phosphoglycerol hexadecanoyl ⇌ H + Palmitate + Glycerophosphoglycerol in the cytosol_0. Lysophospholipase L2 2 acylglycerophosphoglycerol n C16 0, encoded by fig|742726.3.peg.1457.
- H2O + 1 Acyl sn glycero 3 phosphoglycerol hexadec 9 enoyl ⇌ H + Glycerophosphoglycerol + hexadecenoate in the cytosol_0. Lysophospholipase L1 2 acylglycerophosphoglycerol n C16 1 periplasm, encoded by fig|742726.3.peg.1457.
- H2O + 2 Acyl sn glycero 3 phosphoglycerol dodecanoyl ⇌ H + ddca + Glycerophosphoglycerol in the cytosol_0. Lysophospholipase L2 2 acylglycerophosphoglycerol n C12 0, encoded by fig|742726.3.peg.1457.
- H2O + 1 Acyl sn glycero 3 phosphoglycerol dodecanoyl ⇌ H + ddca + Glycerophosphoglycerol in the cytosol_0. Lysophospholipase L1 2 acylglycerophosphoglycerol n C12 0 periplasm, encoded by fig|742726.3.peg.1457.
- H2O + 1 Acyl sn glycero 3 phosphoglycerol octadecanoyl ⇌ H + ocdca + Glycerophosphoglycerol in the cytosol_0. Lysophospholipase L1 2 acylglycerophosphoglycerol n C18 0 periplasm, encoded by fig|742726.3.peg.1457.
- H2O + 2 Acyl sn glycero 3 phosphoglycerol octadecanoyl ⇌ H + ocdca + Glycerophosphoglycerol in the cytosol_0. Lysophospholipase L2 2 acylglycerophosphoglycerol n C18 0, encoded by fig|742726.3.peg.1457.
- ATP + CoA + ocdca → PPi + AMP + H + strcoa in the cytosol_0. acyl coenzyme A ligase, encoded by (fig|742726.3.peg.1577) or (fig|742726.3.peg.2412) or (fig|742726.3.peg.2600).
- H + strcoa + 1 octadecanoyl sn glycerol 3 phosphate → CoA + 1 2 dioctadecanoyl sn glycerol 3 phosphate in the cytosol_0. stearoyl 1 acylglycerol 3 phosphate O acyltransferase, encoded by unknown gene.
- CTP + 1 2 dioctadecanoyl sn glycerol 3 phosphate ⇌ PPi + H + CDP 1 2 dioctadecanoylglycerol in the cytosol_0. CDP diacylglycerol synthetase n C18 0, encoded by fig|742726.3.peg.2157.
- L Serine + CDP 1 2 dioctadecanoylglycerol → CMP + 2 H + phosphatidylserine dioctadecanoyl in the cytosol_0. Phosphatidylserine syntase n C18 0, encoded by fig|742726.3.peg.501.
- 2 H + phosphatidylserine dioctadecanoyl ⇌ CO2 + phosphatidylethanolamine dioctadecanoyl in the cytosol_0. Phosphatidylserine decarboxylase n C18 0, encoded by fig|742726.3.peg.500.
- ATP + 1 2 Diacyl sn glycerol dioctadecanoyl ⇌ ADP + 1 2 dioctadecanoyl sn glycerol 3 phosphate in the cytosol_0. diacylglycerol kinase n C18 0, encoded by fig|742726.3.peg.2258.
- H + ocdca + 1 Acyl sn glycero 3 phosphoglycerol octadecanoyl → H2O + Phosphatidylglycerol dioctadecanoyl in the cytosol_0. Phospholipase A2 phosphatidylglycerol n C18 0 periplasm, encoded by unknown gene.
- 3 H + ocdca + L 2 Lysophosphatidylethanolamine → H2O + phosphatidylethanolamine dioctadecanoyl in the cytosol_0. Phospholipase A2 phosphatidylethanolamine n C18 0 periplasm, encoded by unknown gene.
- H2O + 1 Acyl sn glycero 3 phosphoglycerol tetradec 7 enoyl ⇌ H + Glycerophosphoglycerol + tetradecenoate in the cytosol_0. Lysophospholipase L1 2 acylglycerophosphoglycerol n C14 1 periplasm, encoded by fig|742726.3.peg.1457.
- H2O + 2 Acyl sn glycero 3 phosphoglycerol tetradecanoyl ⇌ H + Glycerophosphoglycerol + Myristic acid in the cytosol_0. Lysophospholipase L2 2 acylglycerophosphoglycerol n C14 0, encoded by fig|742726.3.peg.1457.
- H2O + 2 Acyl sn glycero 3 phosphoglycerol octadec 11 enoyl ⇌ H + Glycerophosphoglycerol + octadecenoate in the cytosol_0. Lysophospholipase L2 2 acylglycerophosphoglycerol n C18 1, encoded by fig|742726.3.peg.1457.
- H2O + 1 Acyl sn glycero 3 phosphoglycerol tetradecanoyl ⇌ H + Glycerophosphoglycerol + Myristic acid in the cytosol_0. Lysophospholipase L1 2 acylglycerophosphoglycerol n C14 0 periplasm, encoded by fig|742726.3.peg.1457.
- H2O + 1 Acyl sn glycero 3 phosphoglycerol octadec 11 enoyl ⇌ H + Glycerophosphoglycerol + octadecenoate in the cytosol_0. Lysophospholipase L1 2 acylglycerophosphoglycerol n C18 1 periplasm, encoded by fig|742726.3.peg.1457.
- H2O + 2 Acyl sn glycero 3 phosphoglycerol hexadec 9 enoyl ⇌ H + Glycerophosphoglycerol + hexadecenoate in the cytosol_0. Lysophospholipase L2 2 acylglycerophosphoglycerol n C16 1, encoded by fig|742726.3.peg.1457.
- ATP + CoA + hexadecenoate → PPi + AMP + Hexadecenoyl CoA in the cytosol_0. fatty acid CoA ligase hexadecenoate peroxisomal, encoded by (fig|742726.3.peg.1577) or (fig|742726.3.peg.2412) or (fig|742726.3.peg.2600).
- H2O + 2 Acyl sn glycero 3 phosphoethanolamine hexadec 9 enoyl ⇌ H + Glycerophosphoethanolamine + hexadecenoate in the cytosol_0. Lysophospholipase L2 2 acylglycerophosphoethanolamine n C16 1, encoded by fig|742726.3.peg.1457.
- H2O + 1 Acyl sn glycero 3 phosphoethanolamine tetradec 7 enoyl ⇌ H + Glycerophosphoethanolamine + tetradecenoate in the cytosol_0. Lysophospholipase L1 2 acylglycerophosphoethanolamine n C14 1 periplasm, encoded by fig|742726.3.peg.1457.
- ATP + CoA + octadecenoate → PPi + AMP + Octadecenoyl CoA in the cytosol_0. fatty acid CoA ligase octadecenoate, encoded by (fig|742726.3.peg.1577) or (fig|742726.3.peg.2412) or (fig|742726.3.peg.2600).
- ATP + CoA + Myristic acid → PPi + AMP + H + Myristoyl CoA in the cytosol_0. acyl coenzyme A ligase, encoded by (fig|742726.3.peg.1577) or (fig|742726.3.peg.2412) or (fig|742726.3.peg.2600).
- CoA + 2 H + 14 methyl hexa decanoyl ACP ⇌ fa12coa + ACP in the cytosol_0. 14 methyl hexa decanoyl ACP acyl carrier protein transferase, encoded by RefSeq.742726.3.ADLE01000001.CDS.415372.416253.rev or (fig|742726.3.peg.387).
- H + Malonyl CoA + ACP ⇌ CoA + Malonyl acyl carrierprotein in the cytosol_0. Malonyl CoA acyl carrier protein S malonyltransferase, encoded by RefSeq.742726.3.ADLE01000001.CDS.415372.416253.rev or (fig|742726.3.peg.387).
- Malonyl acyl carrierprotein + 7 methyl octanoyl ACP → CO2 + ACP + 9 methyl 3 oxo decanoyl ACP in the cytosol_0. 7 methyl octanoyl ACP malonyl acyl carrier protein C acyltransferase decarboxylating, encoded by (fig|742726.3.peg.1012) and (fig|742726.3.peg.2893).
- CoA + apo ACP ⇌ Adenosine 3 5 bisphosphate + ACP in the cytosol_0. CoA apo acyl carrier protein pantetheinephosphotransferase, encoded by (fig|742726.3.peg.1810) or RefSeq.742726.3.ADLE01000011.CDS.190754.193468.fwd.
- H2O + Adenosine 3 5 bisphosphate → Phosphate + AMP in the cytosol_0. Adenosine 3 5 bisphosphate 3 phosphohydrolase, encoded by unknown gene.
- CoA + 2 H + 12 methyl tetra decanoyl ACP ⇌ fa4coa + ACP in the cytosol_0. 12 methyl tetra decanoyl ACP acyl carrier protein transferase, encoded by RefSeq.742726.3.ADLE01000001.CDS.415372.416253.rev or (fig|742726.3.peg.387).
- CoA + 2 H + 12 methyl tridecanoyl ACP ⇌ fa1coa + ACP in the cytosol_0. 12 methyl tridecanoyl ACP acyl carrier protein transferase, encoded by RefSeq.742726.3.ADLE01000001.CDS.415372.416253.rev or (fig|742726.3.peg.387).
- Acetyl CoA + ACP ⇌ CoA + Acetyl ACP in the cytosol_0. acetyl CoA acyl carrier protein S acetyltransferase, encoded by (fig|742726.3.peg.1012) and (fig|742726.3.peg.2893).
- Malonyl acyl carrierprotein + Acetyl ACP → CO2 + Acetoacetyl ACP + ACP in the cytosol_0. Acyl acyl carrier protein malonyl acyl carrier protein C acyltransferase decarboxylating, encoded by ((fig|742726.3.peg.1012) and (fig|742726.3.peg.2893)) or (fig|742726.3.peg.1742).
- NADP + R 3 Hydroxybutanoyl acyl carrier protein ⇌ NADPH + Acetoacetyl ACP in the cytosol_0. 3R 3 Hydroxybutanoyl acyl carrier protein NADP oxidoreductase, encoded by (fig|742726.3.peg.2000) or RefSeq.742726.3.ADLE01000014.CDS.115530.116309.rev.
- CoA + 2 H + 15 methyl hexa decanoyl ACP ⇌ fa11coa + ACP in the cytosol_0. 15 methyl hexa decanoyl ACP acyl carrier protein transferase, encoded by RefSeq.742726.3.ADLE01000001.CDS.415372.416253.rev or (fig|742726.3.peg.387).
- CoA + 2 H + 14 methyl pentadecanoyl ACP ⇌ fa6coa + ACP in the cytosol_0. 14 methyl pentadecanoyl ACP acyl carrier protein transferase, encoded by RefSeq.742726.3.ADLE01000001.CDS.415372.416253.rev or (fig|742726.3.peg.387).
- Isovaleryl CoA + ACP ⇌ CoA + H + isovaleryl ACP in the cytosol_0. 3 methylbutanoyl CoA acyl carrier protein transferase, encoded by RefSeq.742726.3.ADLE01000001.CDS.415372.416253.rev or (fig|742726.3.peg.387).
- Malonyl acyl carrierprotein + isovaleryl ACP → CO2 + ACP + 5 methyl 3 oxo hexanoyl ACP in the cytosol_0. 3 methylbutanoyl ACP malonyl acyl carrier protein C acyltransferase decarboxylating, encoded by (fig|742726.3.peg.1012) and (fig|742726.3.peg.2893).
- H2O + 2 NADP + CO2 + Myristoyl ACP + ACP → 2 NADPH + 2 H + Dodecanoyl ACP + Malonyl acyl carrierprotein in the cytosol_0. fatty acyl ACP synthase n C14 0ACP mitochondrial, encoded by unknown gene.
- Dodecanoyl ACP + Malonyl acyl carrierprotein → CO2 + 3 oxotetradecanoyl acp + ACP in the cytosol_0. dodecanoyl acyl carrier protein malonyl acyl carrier protein C acyltransferase decarboxylating, encoded by ((fig|742726.3.peg.1012) and (fig|742726.3.peg.2893)) or (fig|742726.3.peg.1742).
- NADP + HMA ⇌ NADPH + 3 oxotetradecanoyl acp in the cytosol_0. 3R 3 Hydroxytetradecanoyl acyl carrier protein NADP oxidoreductase, encoded by (fig|742726.3.peg.2000) or RefSeq.742726.3.ADLE01000014.CDS.115530.116309.rev.
- Malonyl acyl carrierprotein + 6 methyl octanoyl ACP → CO2 + ACP + 8 methyl 3 oxo decanoyl ACP in the cytosol_0. 6 methyl octanoyl ACP malonyl acyl carrier protein C acyltransferase decarboxylating, encoded by (fig|742726.3.peg.1012) and (fig|742726.3.peg.2893).
- NADPH + H + 8 methyl 3 oxo decanoyl ACP ⇌ NADP + 8 methyl 3 hydroxy decanoyl ACP in the cytosol_0. 8 methyl 3 oxo decanoyl ACP NADP oxidoreductase, encoded by fig|742726.3.peg.2000.
- 8 methyl 3 hydroxy decanoyl ACP → H2O + 8 methyl trans dec 2 enoyl ACP in the cytosol_0. 8 methyl 3 hydroxy decanoyl ACP hydro lyase, encoded by unknown gene.
- NADH + H + 8 methyl trans dec 2 enoyl ACP → NAD + 8 methyl decanoyl ACP in the cytosol_0. 8 methyl trans dec 2 enoyl ACP NAD oxidoreductase A specific, encoded by fig|742726.3.peg.464.
- Malonyl acyl carrierprotein + 8 methyl decanoyl ACP → CO2 + ACP + 10 methyl 3 oxo dodecanoyl ACP in the cytosol_0. 8 methyl decanoyl ACP malonyl acyl carrier protein C acyltransferase decarboxylating, encoded by (fig|742726.3.peg.1012) and (fig|742726.3.peg.2893).
- NADPH + H + 10 methyl 3 oxo dodecanoyl ACP ⇌ NADP + 10 methyl 3 hydroxy dodecanoyl ACP in the cytosol_0. 10 methyl 3 oxo dodecanoyl ACP NADP oxidoreductase, encoded by fig|742726.3.peg.2000.
- 10 methyl 3 hydroxy dodecanoyl ACP → H2O + 10 methyl trans dodec 2 enoyl ACP in the cytosol_0. 10 methyl 3 hydroxy dodecanoyl ACP hydro lyase, encoded by unknown gene.
- NADH + H + 10 methyl trans dodec 2 enoyl ACP → NAD + 10 methyl dodecanoyl ACP in the cytosol_0. 10 methyl trans dodec 2 enoyl ACP NAD oxidoreductase A specific, encoded by fig|742726.3.peg.464.
- Malonyl acyl carrierprotein + 10 methyl dodecanoyl ACP → CO2 + ACP + 12 methyl 3 oxo tetra decanoyl ACP in the cytosol_0. 10 methyl dodecanoyl ACP malonyl acyl carrier protein C acyltransferase decarboxylating, encoded by (fig|742726.3.peg.1012) and (fig|742726.3.peg.2893).
- NADPH + H + 12 methyl 3 oxo tetra decanoyl ACP ⇌ NADP + 12 methyl 3 hydroxy tetra decanoyl ACP in the cytosol_0. 12 methyl 3 oxo tetra decanoyl ACP NADP oxidoreductase, encoded by fig|742726.3.peg.2000.
- 12 methyl 3 hydroxy tetra decanoyl ACP → H2O + 12 methyl trans tetra dec 2 enoyl ACP in the cytosol_0. 12 methyl 3 hydroxy tetra decanoyl ACP hydro lyase, encoded by unknown gene.
- NADH + H + 12 methyl trans tetra dec 2 enoyl ACP → NAD + 12 methyl tetra decanoyl ACP in the cytosol_0. 12 methyl trans tetra dec 2 enoyl ACP NAD oxidoreductase A specific, encoded by fig|742726.3.peg.464.
- Malonyl acyl carrierprotein + 12 methyl tetra decanoyl ACP → CO2 + ACP + 14 methyl 3 oxo hexa decanoyl ACP in the cytosol_0. 12 methyl tetra decanoyl ACP malonyl acyl carrier protein C acyltransferase decarboxylating, encoded by (fig|742726.3.peg.1012) and (fig|742726.3.peg.2893).
- NADPH + H + 14 methyl 3 oxo hexa decanoyl ACP ⇌ NADP + 14 methyl 3 hydroxy hexa decanoyl ACP in the cytosol_0. 14 methyl 3 oxo hexa decanoyl ACP NADP oxidoreductase, encoded by fig|742726.3.peg.2000.
- 14 methyl 3 hydroxy hexa decanoyl ACP → H2O + 14 methyl trans hexa dec 2 enoyl ACP in the cytosol_0. 14 methyl 3 hydroxy hexa decanoyl ACP hydro lyase, encoded by unknown gene.
- NADH + H + 14 methyl trans hexa dec 2 enoyl ACP → NAD + 14 methyl hexa decanoyl ACP in the cytosol_0. 14 methyl trans hexa dec 2 enoyl ACP NAD oxidoreductase A specific, encoded by fig|742726.3.peg.464.
- NADPH + H + 10 methyl trans dodec 2 enoyl ACP → NADP + 10 methyl dodecanoyl ACP in the cytosol_0. 10 methyl trans dodec 2 enoyl ACP NADP oxidoreductase A specific, encoded by unknown gene.
- Malonyl acyl carrierprotein + 13 methyl tetra decanoyl ACP → CO2 + ACP + 15 methyl 3 oxo hexa decanoyl ACP in the cytosol_0. 13 methyl tetra decanoyl ACP malonyl acyl carrier protein C acyltransferase decarboxylating, encoded by (fig|742726.3.peg.1012) and (fig|742726.3.peg.2893).
- NADPH + H + 15 methyl 3 oxo hexa decanoyl ACP ⇌ NADP + 15 methyl 3 hydroxy hexa decanoyl ACP in the cytosol_0. 15 methyl 3 oxo hexa decanoyl ACP NADP oxidoreductase, encoded by fig|742726.3.peg.2000.
- 15 methyl 3 hydroxy hexa decanoyl ACP → H2O + 15 methyl trans hexa dec 2 enoyl ACP in the cytosol_0. 15 methyl 3 hydroxy hexa decanoyl ACP hydro lyase, encoded by unknown gene.
- NADH + H + 15 methyl trans hexa dec 2 enoyl ACP → NAD + 15 methyl hexa decanoyl ACP in the cytosol_0. 15 methyl trans hexa dec 2 enoyl ACP NAD oxidoreductase A specific, encoded by fig|742726.3.peg.464.
- Malonyl acyl carrierprotein + 11 methyl dodecanoyl ACP → CO2 + ACP + 13 methyl 3 oxo tetra decanoyl ACP in the cytosol_0. 11 methyl dodecanoyl ACP malonyl acyl carrier protein C acyltransferase decarboxylating, encoded by (fig|742726.3.peg.1012) and (fig|742726.3.peg.2893).
- NADPH + H + 13 methyl 3 oxo tetra decanoyl ACP ⇌ NADP + 13 methyl 3 hydroxy tetra decanoyl ACP in the cytosol_0. 13 methyl 3 oxo tetra decanoyl ACP NADP oxidoreductase, encoded by fig|742726.3.peg.2000.
- 13 methyl 3 hydroxy tetra decanoyl ACP → H2O + 13 methyl trans tetra dec 2 enoyl ACP in the cytosol_0. 13 methyl 3 hydroxy tetra decanoyl ACP hydro lyase, encoded by unknown gene.
- NADH + H + 13 methyl trans tetra dec 2 enoyl ACP → NAD + 13 methyl tetra decanoyl ACP in the cytosol_0. 13 methyl trans tetra dec 2 enoyl ACP NAD oxidoreductase A specific, encoded by fig|742726.3.peg.464.
- Butyryl ACP + Malonyl acyl carrierprotein → CO2 + 3 Oxohexanoyl acp + ACP in the cytosol_0. butyryl acyl carrier protein malonyl acyl carrier protein C acyltransferase decarboxylating, encoded by ((fig|742726.3.peg.1012) and (fig|742726.3.peg.2893)) or (fig|742726.3.peg.1742).
- NADP + D 3 Hydroxyhexanoyl acp ⇌ NADPH + 3 Oxohexanoyl acp in the cytosol_0. 3R 3 Hydroxyhexanoyl acyl carrier protein NADP oxidoreductase, encoded by (fig|742726.3.peg.2000) or RefSeq.742726.3.ADLE01000014.CDS.115530.116309.rev.
- H + Hexanoyl ACP + Malonyl acyl carrierprotein → CO2 + 3 oxooctanoyl acp + ACP in the cytosol_0. hexanoyl acyl carrier protein malonyl acyl carrier protein C acyltransferase decarboxylating, encoded by ((fig|742726.3.peg.1012) and (fig|742726.3.peg.2893)) or (fig|742726.3.peg.1742).
- NADP + R 3 Hydroxyoctanoyl acyl carrier protein ⇌ NADPH + H + 3 oxooctanoyl acp in the cytosol_0. 3R 3 Hydroxyoctanoyl acyl carrier protein NADP oxidoreductase, encoded by (fig|742726.3.peg.2000) or RefSeq.742726.3.ADLE01000014.CDS.115530.116309.rev.
- Malonyl acyl carrierprotein + 4 methyl pentanoyl ACP → CO2 + ACP + 6 methyl 3 oxo heptanoyl ACP in the cytosol_0. 4 methyl pentanoyl ACP malonyl acyl carrier protein C acyltransferase decarboxylating, encoded by (fig|742726.3.peg.1012) and (fig|742726.3.peg.2893).
- NADPH + H + 6 methyl 3 oxo heptanoyl ACP ⇌ NADP + 6 methyl 3 hydroxy heptanoyl ACP in the cytosol_0. 6 methyl 3 oxo heptanoyl ACP NADP oxidoreductase, encoded by fig|742726.3.peg.2000.
- Malonyl acyl carrierprotein + 6 methyl heptanoyl ACP → CO2 + ACP + 8 methyl 3 oxo nonanoyl ACP in the cytosol_0. 6 methyl heptanoyl ACP malonyl acyl carrier protein C acyltransferase decarboxylating, encoded by (fig|742726.3.peg.1012) and (fig|742726.3.peg.2893).
- NADPH + H + 8 methyl 3 oxo nonanoyl ACP ⇌ NADP + 8 methyl 3 hydroxy nonanoyl ACP in the cytosol_0. 8 methyl 3 oxo nonanoyl ACP NADP oxidoreductase, encoded by fig|742726.3.peg.2000.
- Decanoyl ACP + Malonyl acyl carrierprotein → CO2 + 3 oxododecanoyl acp + ACP in the cytosol_0. Decanoyl acyl carrier protein malonyl acyl carrier protein C acyltransferase decarboxylating, encoded by ((fig|742726.3.peg.1012) and (fig|742726.3.peg.2893)) or (fig|742726.3.peg.1742).
- NADP + D 3 Hydroxydodecanoyl acp ⇌ NADPH + 3 oxododecanoyl acp in the cytosol_0. 3R 3 Hydroxydodecanoyl acyl carrier protein NADP oxidoreductase, encoded by (fig|742726.3.peg.2000) or RefSeq.742726.3.ADLE01000014.CDS.115530.116309.rev.
- Malonyl acyl carrierprotein + 9 methyl decanoyl ACP → CO2 + ACP + 11 methyl 3 oxo dodecanoyl ACP in the cytosol_0. 9 methyl decanoyl ACP malonyl acyl carrier protein C acyltransferase decarboxylating, encoded by (fig|742726.3.peg.1012) and (fig|742726.3.peg.2893).
- NADPH + H + 11 methyl 3 oxo dodecanoyl ACP ⇌ NADP + 11 methyl 3 hydroxy dodecanoyl ACP in the cytosol_0. 11 methyl 3 oxo dodecanoyl ACP NADP oxidoreductase, encoded by fig|742726.3.peg.2000.
- 11 methyl 3 hydroxy dodecanoyl ACP → H2O + 11 methyl trans dodec 2 enoyl ACP in the cytosol_0. 11 methyl 3 hydroxy dodecanoyl ACP hydro lyase, encoded by unknown gene.
- NADH + H + 11 methyl trans dodec 2 enoyl ACP → NAD + 11 methyl dodecanoyl ACP in the cytosol_0. 11 methyl trans dodec 2 enoyl ACP NAD oxidoreductase A specific, encoded by fig|742726.3.peg.464.
- NADPH + H + 11 methyl trans dodec 2 enoyl ACP → NADP + 11 methyl dodecanoyl ACP in the cytosol_0. 11 methyl trans dodec 2 enoyl ACP NADP oxidoreductase A specific, encoded by unknown gene.
- Malonyl acyl carrierprotein + 12 methyl tridecanoyl ACP → CO2 + ACP + 14 methyl 3 oxo pentadecanoyl ACP in the cytosol_0. 12 methyl tridecanoyl ACP malonyl acyl carrier protein C acyltransferase decarboxylating, encoded by (fig|742726.3.peg.1012) and (fig|742726.3.peg.2893).
- NADPH + H + 14 methyl 3 oxo pentadecanoyl ACP ⇌ NADP + 14 methyl 3 hydroxy pentadecanoyl ACP in the cytosol_0. 14 methyl 3 oxo pentadecanoyl ACP NADP oxidoreductase, encoded by fig|742726.3.peg.2000.
- Malonyl acyl carrierprotein + 5 methyl hexanoyl ACP → CO2 + ACP + 7 methyl 3 oxo octanoyl ACP in the cytosol_0. 5 methyl hexanoyl ACP malonyl acyl carrier protein C acyltransferase decarboxylating, encoded by (fig|742726.3.peg.1012) and (fig|742726.3.peg.2893).
- NADPH + H + 7 methyl 3 oxo octanoyl ACP ⇌ NADP + 7 methyl 3 hydroxy octanoyl ACP in the cytosol_0. 7 methyl 3 oxo octanoyl ACP NADP oxidoreductase, encoded by fig|742726.3.peg.2000.
- 7 methyl 3 hydroxy octanoyl ACP → H2O + 7 methyl trans oct 2 enoyl ACP in the cytosol_0. 7 methyl 3 hydroxy octanoyl ACP hydro lyase, encoded by unknown gene.
- NADH + H + 7 methyl trans oct 2 enoyl ACP → NAD + 7 methyl octanoyl ACP in the cytosol_0. 7 methyl trans oct 2 enoyl ACP NAD oxidoreductase A specific, encoded by fig|742726.3.peg.464.
- NADPH + H + 7 methyl trans oct 2 enoyl ACP → NADP + 7 methyl octanoyl ACP in the cytosol_0. 7 methyl trans oct 2 enoyl ACP NADP oxidoreductase A specific, encoded by unknown gene.
- Malonyl acyl carrierprotein + 4 methyl hexanoyl ACP → CO2 + ACP + 6 methyl 3 oxo octanoyl ACP in the cytosol_0. 4 methyl hexanoyl ACP malonyl acyl carrier protein C acyltransferase decarboxylating, encoded by (fig|742726.3.peg.1012) and (fig|742726.3.peg.2893).
- NADPH + H + 6 methyl 3 oxo octanoyl ACP ⇌ NADP + 6 methyl 3 hydroxy octanoyl ACP in the cytosol_0. 6 methyl 3 oxo octanoyl ACP NADP oxidoreductase, encoded by fig|742726.3.peg.2000.
- 6 methyl 3 hydroxy octanoyl ACP → H2O + 6 methyl trans oct 2 enoyl ACP in the cytosol_0. 6 methyl 3 hydroxy octanoyl ACP hydro lyase, encoded by unknown gene.
- NADH + H + 6 methyl trans oct 2 enoyl ACP → NAD + 6 methyl octanoyl ACP in the cytosol_0. 6 methyl trans oct 2 enoyl ACP NAD oxidoreductase A specific, encoded by fig|742726.3.peg.464.
- NADPH + H + 6 methyl trans oct 2 enoyl ACP → NADP + 6 methyl octanoyl ACP in the cytosol_0. 6 methyl trans oct 2 enoyl ACP NADP oxidoreductase A specific, encoded by unknown gene.
- hexadecanoyl acp + Malonyl acyl carrierprotein → CO2 + ACP + 3 Oxooctodecanoyl ACP in the cytosol_0. 3 Oxooctodecanoyl ACP malonyl acyl carrier protein C acyltransferase decarboxylating, encoded by (fig|742726.3.peg.1012) and (fig|742726.3.peg.2893).
- NADPH + H + 3 Oxooctodecanoyl ACP ⇌ NADP + 3 Hydroxyoctodecanoyl ACP in the cytosol_0. 3 Hydroxyoctodecanoyl ACP NADP oxidoreductase, encoded by fig|742726.3.peg.2000.
- Myristoyl ACP + Malonyl acyl carrierprotein → CO2 + 3 oxohexadecanoyl acp + ACP in the cytosol_0. Tetradecanoyl acyl carrier protein malonyl acyl carrier protein C acyltransferase decarboxylating, encoded by ((fig|742726.3.peg.1012) and (fig|742726.3.peg.2893)) or (fig|742726.3.peg.1742).
- NADP + R 3 hydroxypalmitoyl acyl carrierprotein ⇌ NADPH + 3 oxohexadecanoyl acp in the cytosol_0. 3R 3 Hydroxypalmitoyl acyl carrier protein NADP oxidoreductase, encoded by (fig|742726.3.peg.2000) or RefSeq.742726.3.ADLE01000014.CDS.115530.116309.rev.
- Malonyl acyl carrierprotein + 8 methyl nonanoyl ACP → CO2 + ACP + 10 methyl 3 oxo undecanoyl ACP in the cytosol_0. 8 methyl nonanoyl ACP malonyl acyl carrier protein C acyltransferase decarboxylating, encoded by (fig|742726.3.peg.1012) and (fig|742726.3.peg.2893).
- NADPH + H + 10 methyl 3 oxo undecanoyl ACP ⇌ NADP + 10 methyl 3 hydroxy undecanoyl ACP in the cytosol_0. 10 methyl 3 oxo undecanoyl ACP NADP oxidoreductase, encoded by fig|742726.3.peg.2000.
- Octanoyl ACP + Malonyl acyl carrierprotein → CO2 + 3 oxodecanoyl acp + ACP in the cytosol_0. Octanoyl acyl carrier protein malonyl acyl carrier protein C acyltransferase decarboxylating, encoded by ((fig|742726.3.peg.1012) and (fig|742726.3.peg.2893)) or (fig|742726.3.peg.1742).
- NADP + R 3 Hydroxydecanoyl acyl carrier protein ⇌ NADPH + H + 3 oxodecanoyl acp in the cytosol_0. 3R 3 Hydroxydecanoyl acyl carrier protein NADP oxidoreductase, encoded by (fig|742726.3.peg.2000) or RefSeq.742726.3.ADLE01000014.CDS.115530.116309.rev.
- Malonyl acyl carrierprotein + 10 methyl undecanoyl ACP → CO2 + ACP + 12 methyl 3 oxo tridecanoyl ACP in the cytosol_0. 10 methyl undecanoyl ACP malonyl acyl carrier protein C acyltransferase decarboxylating, encoded by (fig|742726.3.peg.1012) and (fig|742726.3.peg.2893).
- NADPH + H + 12 methyl 3 oxo tridecanoyl ACP ⇌ NADP + 12 methyl 3 hydroxy tridecanoyl ACP in the cytosol_0. 12 methyl 3 oxo tridecanoyl ACP NADP oxidoreductase, encoded by fig|742726.3.peg.2000.
- NADPH + H + 5 methyl 3 oxo hexanoyl ACP ⇌ NADP + 5 methyl 3 hydroxy hexanoyl ACP in the cytosol_0. 5 methyl 3 oxo hexanoyl ACP NADP oxidoreductase, encoded by fig|742726.3.peg.2000.